Diaphorobacter-nitroreducens (paromita98/RECONSTRUCTION-OF-GENOME-SCALE-METABOLIC-MODEL): androstenedione degradation
Organism: Diaphorobacter nitroreducens
38 reactions and 5 genes.

- CoA + 3-Oxoadipyl-CoA -> Acetyl-CoA + Succinyl-CoA in the cytosol. Succinyl-CoA:acetyl-CoA C-acyltransferase (EC 2.3.1.9, 2.3.1.16), encoded by NZ_CP016278_1_1199735_1200904 or NZ_CP016278_1_824498_825670. KEGG R00829; MetaNetX MNXR94967.
- Acetyl-CoA + Propionyl-CoA <-> CoA + 2-Methylacetoacetyl-CoA in the cytosol. acetyl-CoA:propanoyl-CoA 2-C-acetyltransferase (EC 2.3.1.9, 2.3.1.16), encoded by NZ_CP016278_1_1199735_1200904 or NZ_CP016278_1_824498_825670. KEGG R00927; MetaNetX MNXR95195.
- Acetyl-CoA + Butyryl-CoA <-> CoA + 3-Oxohexanoyl-CoA in the cytosol. butanoyl-CoA:acetyl-CoA C-butanoyltransferase (EC 2.3.1.9, 2.3.1.16), encoded by NZ_CP016278_1_1199735_1200904 or NZ_CP016278_1_824498_825670. KEGG R01177; MetaNetX MNXR95196.
- NAD + (S)-Hydroxyhexanoyl-CoA <-> H+ + NADH + 3-Oxohexanoyl-CoA in the cytosol. (S)-Hydroxyhexanoyl-CoA:NAD+ oxidoreductase (EC 1.1.1.35), encoded by NZ_CP016278_1_3775333_3777411 or NZ_CP016278_1_683472_685577. KEGG R04748; MetaNetX MNXR100543.
- Acetyl-CoA + Octanoyl-CoA <-> CoA + 3-Oxodecanoyl-CoA in the cytosol. Octanoyl-CoA:acetyl-CoA C-acyltransferase (EC 2.3.1.9, 2.3.1.16), encoded by NZ_CP016278_1_1199735_1200904 or NZ_CP016278_1_824498_825670. KEGG R03778; MetaNetX MNXR95198.
- NAD + (S)-Hydroxydecanoyl-CoA <-> H+ + NADH + 3-Oxodecanoyl-CoA in the cytosol. (S)-Hydroxydecanoyl-CoA:NAD+ oxidoreductase (EC 1.1.1.35), encoded by NZ_CP016278_1_3775333_3777411 or NZ_CP016278_1_683472_685577. KEGG R04743; MetaNetX MNXR100545.
- Acetyl-CoA + Myristoyl-CoA <-> CoA + 3-Oxopalmitoyl-CoA in the cytosol. myristoyl-CoA:acetylCoA C-myristoyltransferase (EC 2.3.1.9, 2.3.1.16), encoded by NZ_CP016278_1_1199735_1200904 or NZ_CP016278_1_824498_825670. KEGG R03991; MetaNetX MNXR95203.
- NAD + (S)-3-Hydroxyhexadecanoyl-CoA <-> H+ + NADH + 3-Oxopalmitoyl-CoA in the cytosol. (S)-3-Hydroxyhexadecanoyl-CoA:NAD+ oxidoreductase (EC 1.1.1.35), encoded by NZ_CP016278_1_3775333_3777411 or NZ_CP016278_1_683472_685577. KEGG R04737; MetaNetX MNXR100548.
- Acetyl-CoA + Decanoyl-CoA <-> CoA + 3-Oxododecanoyl-CoA in the cytosol. Decanoyl-CoA:acetyl-CoA C-acyltransferase (EC 2.3.1.9, 2.3.1.16), encoded by NZ_CP016278_1_1199735_1200904 or NZ_CP016278_1_824498_825670. KEGG R04742; MetaNetX MNXR95200.
- NAD + (S)-3-Hydroxydodecanoyl-CoA <-> H+ + NADH + 3-Oxododecanoyl-CoA in the cytosol. (S)-3-Hydroxydodecanoyl-CoA:NAD+ oxidoreductase (EC 1.1.1.35), encoded by NZ_CP016278_1_3775333_3777411 or NZ_CP016278_1_683472_685577. KEGG R04741; MetaNetX MNXR100546.
- Acetyl-CoA + Hexanoyl-CoA <-> CoA + 3-Oxooctanoyl-CoA in the cytosol. Hexanoyl-CoA:acetyl-CoA C-acyltransferase (EC 2.3.1.9, 2.3.1.16), encoded by NZ_CP016278_1_1199735_1200904 or NZ_CP016278_1_824498_825670. KEGG R04747; MetaNetX MNXR109092.
- NAD + (S)-Hydroxyoctanoyl-CoA <-> H+ + NADH + 3-Oxooctanoyl-CoA in the cytosol. (S)-Hydroxyoctanoyl-CoA:NAD+ oxidoreductase (EC 1.1.1.35), encoded by NZ_CP016278_1_3775333_3777411 or NZ_CP016278_1_683472_685577. KEGG R04745; MetaNetX MNXR100544.
- CoA + Benzoyl acetyl-CoA <-> H+ + Acetyl-CoA + Benzoyl-CoA in the cytosol. rxn03796 (EC 2.3.1.9, 2.3.1.16), encoded by NZ_CP016278_1_1199735_1200904 or NZ_CP016278_1_824498_825670. KEGG R05506; MetaNetX MNXR109642.
- Acetyl-CoA + Acyl-CoA <-> CoA + 3-Oxoacyl-CoA in the cytosol. Acyl-CoA:acetyl-CoA C-acyltransferase (EC 2.3.1.9, 2.3.1.16), encoded by NZ_CP016278_1_1199735_1200904 or NZ_CP016278_1_824498_825670. KEGG R00391; MetaNetX MNXR100928.
- NAD + (S)-3-Hydroxyacyl-CoA <-> H+ + NADH + 3-Oxoacyl-CoA in the cytosol. (3S)-3-Hydroxyacyl-CoA:NAD+ oxidoreductase (EC 1.1.1.35), encoded by NZ_CP016278_1_3775333_3777411 or NZ_CP016278_1_683472_685577. KEGG R01778; MetaNetX MNXR100551.
- Acetyl-CoA + Lauroyl-CoA <-> CoA + 3-Oxotetradecanoyl-CoA in the cytosol. Lauroyl-CoA:acetyl-CoA C-acyltransferase (EC 2.3.1.9, 2.3.1.16), encoded by NZ_CP016278_1_1199735_1200904 or NZ_CP016278_1_824498_825670. KEGG R03858; MetaNetX MNXR95201.
- H+ + NADH + 3-Oxotetradecanoyl-CoA -> NAD + (S)-3-Hydroxytetradecanoyl-CoA in the cytosol. (S)-3-Hydroxytetradecanoyl-CoA:NAD+ oxidoreductase (EC 1.1.1.35), encoded by NZ_CP016278_1_3775333_3777411 or NZ_CP016278_1_683472_685577. KEGG R04739; MetaNetX MNXR100547.
- Acetyl-CoA + OPC6-CoA <-> CoA + 3-Oxo-OPC8-CoA in the cytosol. rxn07681 (EC 2.3.1.9, 2.3.1.16), encoded by NZ_CP016278_1_1199735_1200904 or NZ_CP016278_1_824498_825670. KEGG R07891; MetaNetX MNXR111474.
- NAD + 3-Hydroxy-OPC8-CoA <-> H+ + NADH + 3-Oxo-OPC8-CoA in the cytosol. rxn07680 (EC 1.1.1.35), encoded by NZ_CP016278_1_3775333_3777411 or NZ_CP016278_1_683472_685577. KEGG R07890; MetaNetX MNXR111473.
- Acetyl-CoA + OPC4-CoA <-> CoA + 3-Oxo-OPC6-CoA in the cytosol. rxn07685 (EC 2.3.1.9, 2.3.1.16), encoded by NZ_CP016278_1_1199735_1200904 or NZ_CP016278_1_824498_825670. KEGG R07895; MetaNetX MNXR111478.
- NAD + 3-Hydroxy-OPC6-CoA <-> H+ + NADH + 3-Oxo-OPC6-CoA in the cytosol. rxn07684 (EC 1.1.1.35), encoded by NZ_CP016278_1_3775333_3777411 or NZ_CP016278_1_683472_685577. KEGG R07894; MetaNetX MNXR111477.
- Acetyl-CoA + (+)-7-Isojasmonic acid CoA <-> CoA + 3-Oxo-OPC4-CoA in the cytosol. rxn07689 (EC 2.3.1.9, 2.3.1.16), encoded by NZ_CP016278_1_1199735_1200904 or NZ_CP016278_1_824498_825670. KEGG R07899; MetaNetX MNXR111482.
- NAD + 3-Hydroxy-OPC4-CoA <-> H+ + NADH + 3-Oxo-OPC4-CoA in the cytosol. rxn07688 (EC 1.1.1.35), encoded by NZ_CP016278_1_3775333_3777411 or NZ_CP016278_1_683472_685577. KEGG R07898; MetaNetX MNXR111481.
- Acetyl-CoA + (4Z,7Z,10Z,13Z,16Z,19Z)-Docosahexaenoyl-CoA <-> CoA + (6Z,9Z,12Z,15Z,18Z,21Z)-3-Oxotetracosahexa-6,9,12,15,18,21-enoyl-CoA in the cytosol. rxn07727 (EC 2.3.1.9, 2.3.1.16), encoded by NZ_CP016278_1_1199735_1200904 or NZ_CP016278_1_824498_825670. KEGG R07937; MetaNetX MNXR111520.
- Acetyl-CoA + (4Z,7Z,10Z,13Z,16Z)-Docosapentaenoyl-CoA <-> CoA + (6Z,9Z,12Z,15Z,18Z)-3-Oxotetracosapenta-6,9,12,15,18-enoyl-CoA in the cytosol. rxn07743 (EC 2.3.1.9, 2.3.1.16), encoded by NZ_CP016278_1_1199735_1200904 or NZ_CP016278_1_824498_825670. KEGG R07953; MetaNetX MNXR111536.
- CoA + 7-Methyl-3-oxo-6-octenoyl-CoA <-> Acetyl-CoA + 5-Methylhex-4-enoyl-CoA in the cytosol. 7-methyl-3-oxo-6-octenoyl-CoA:acetyl-CoA C-acyltransferase (EC 2.3.1.9, 2.3.1.16), encoded by NZ_CP016278_1_1199735_1200904 or NZ_CP016278_1_824498_825670. KEGG R08091; MetaNetX MNXR111670.
- CoA + 5-Methyl-3-oxo-4-hexenoyl-CoA <-> H+ + Acetyl-CoA + Dimethylacryloyl-CoA in the cytosol. 3-methylcrotonyl-CoA:acetyl-CoA C-acyltransferase (EC 2.3.1.9, 2.3.1.16), encoded by NZ_CP016278_1_1199735_1200904 or NZ_CP016278_1_824498_825670. KEGG R08095; MetaNetX MNXR111674.
- NAD + (S)-3-Hydroxybutyryl-CoA <-> H+ + NADH + Acetoacetyl-CoA in the cytosol. (S)-3-Hydroxybutanoyl-CoA:NAD+ oxidoreductase (EC 1.1.1.35), encoded by NZ_CP016278_1_3775333_3777411 or NZ_CP016278_1_683472_685577. KEGG R01975; MetaNetX MNXR100541.
- NAD + 3alpha,7alpha,24-Trihydroxy-5beta-cholestanoyl-CoA <-> H+ + NADH + 3alpha,7alpha-Dihydroxy-5beta-24-oxocholestanoyl-CoA in the cytosol. 3alpha,7alpha,24-trihydroxy-5beta-cholestanoyl-CoA:NAD+ oxidoreductase (EC 1.1.1.35), encoded by NZ_CP016278_1_3775333_3777411 or NZ_CP016278_1_683472_685577. KEGG R04810; MetaNetX MNXR109134.
- CoA + 3alpha,7alpha-Dihydroxy-5beta-24-oxocholestanoyl-CoA -> Propionyl-CoA + Chenodeoxyglycocholoyl-CoA in the cytosol. acetyl-CoA C-acyltransferase, putative / 3-ketoacyl-CoA thiolase, putative (EC 2.3.1.9, 2.3.1.16), encoded by NZ_CP016278_1_1199735_1200904 or NZ_CP016278_1_824498_825670.
- NAD + 3alpha,7alpha,12alpha,24-Tetrahydroxy-5beta-cholestanoyl-CoA <-> H+ + NADH + 3alpha,7alpha,12alpha-Trihydroxy-5beta-24-oxocholestanoyl-CoA in the cytosol. 3alpha,7alpha,12alpha,24-tetrahydroxy-5beta-cholestanoyl-CoA:NAD+ oxidoreductase (EC 1.1.1.35), encoded by NZ_CP016278_1_3775333_3777411 or NZ_CP016278_1_683472_685577. KEGG R04812; MetaNetX MNXR109136.
- NAD + (24R,25R)-3alpha,7alpha,12alpha,24-Tetrahydroxy-5beta-cholestan-26- oyl-CoA <-> H+ + NADH + 3alpha,7alpha,12alpha-Trihydroxy-5beta-24-oxocholestanoyl-CoA in the cytosol. 3alpha,7alpha,12alpha,24-tetrahydroxy-5beta-cholestanoyl-CoA:NAD+ oxidoreductase (EC 1.1.1.35), encoded by NZ_CP016278_1_3775333_3777411 or NZ_CP016278_1_683472_685577.
- NAD + (Hydroxymethylphenyl)succinyl-CoA <-> H+ + NADH + Benzoylsuccinyl-CoA in the cytosol. (3S)-3-Hydroxyacyl-CoA:NAD+ oxidoreductase (EC 1.1.1.35), encoded by NZ_CP016278_1_3775333_3777411 or NZ_CP016278_1_683472_685577. KEGG R05575; MetaNetX MNXR109693.
- H+ + NADH + 3-Oxoadipyl-CoA -> NAD + (3S)-3-Hydroxyadipyl-CoA in the cytosol. (S)-3-hydroxyacyl-CoA:NAD+ oxidoreductase (EC 1.1.1.35), encoded by NZ_CP016278_1_3775333_3777411 or NZ_CP016278_1_683472_685577. KEGG R06941; MetaNetX MNXR100555.
- NAD + 3-Hydroxy-5-methylhex-4-enoyl-CoA <-> H+ + NADH + 5-Methyl-3-oxo-4-hexenoyl-CoA in the cytosol. 3-hydroxy-5-methylhex-4-enoyl-CoA:NAD+ oxidoreductase (EC 1.1.1.35), encoded by NZ_CP016278_1_3775333_3777411 or NZ_CP016278_1_683472_685577. KEGG R08094; MetaNetX MNXR111673.
- NAD + (S)-3-Hydroxyoctadecanoyl-CoA -> H+ + NADH + 3-Oxostearoyl-CoA in the cytosol. 3-hydroxyacyl-CoA dehydrogenase (3-oxooctadecanoyl-CoA) (EC 1.1.1.35), encoded by NZ_CP016278_1_3775333_3777411 or NZ_CP016278_1_683472_685577.
- CoA + 3-Oxostearoyl-CoA -> H+ + Acetyl-CoA + Palmitoyl-CoA in the cytosol. 3-ketoacyl-CoA thiolase (EC 2.3.1.9, 2.3.1.16), encoded by NZ_CP016278_1_1199735_1200904 or NZ_CP016278_1_824498_825670.
- NAD + (2R)-3-hydroxy-2-methylpropanoate <-> H+ + NADH + (2S)-2-methyl-3-oxopropanoate in the cytosol. 3-Hydroxy-2-methylpropanoate:NAD+ oxidoreductase (EC 1.1.1.35), encoded by NZ_CP016278_1_3775333_3777411 or NZ_CP016278_1_683472_685577 or NZ_CP016278_1_1116333_1117208.